C2M11 (sirno/niche_expansion_data): Amino Acid Metabolism
Organism: an organism or community that the file does not name
4 reactions and 5 genes.
The model file names no subsystems; reactions are grouped by the subsystem or pathway that their identifiers have in BiGG, VMH, KEGG or MetaCyc, so a group may be only a fragment of its pathway.

1. L-alanine dehydrogenase (ALAD_L), EC 1.4.1.1
   L-Alanine + H2O + NAD+ -> H+ + NADH + Ammonium + Pyruvate  (cytosol)
   Genes: SEED_fig_6666666_304725_peg_1292

2. Ornithine transacetylase (ORNTAC), EC 2.3.1.35
   N2-Acetyl-L-ornithine + L-Glutamate <-> N-Acetyl-L-glutamate + Ornithine  (cytosol)
   Genes: SEED_fig_6666666_304725_peg_234 or SEED_fig_6666666_304725_peg_2807

3. Phenylacetate-CoA ligase (hydroxyphenylacetate) (PACCOAL2), EC 6.2.1.-
   ATP + CoA + 4-Hydroxyphenylacetate -> AMP + Diphosphate + 4 Hydroxyphenylacetyl CoA C29H42N7O18P3S  (cytosol)
   Genes: SEED_fig_6666666_304725_peg_3478

4. Phosphoserine:homoserine phosphotransferase (STPT1)
   L-Homoserine + O-Phospho-L-serine -> O-Phospho-L-homoserine + L-Serine  (cytosol)
   Genes: SEED_fig_6666666_304725_peg_1420

Genes: SEED_fig_6666666_304725_peg_1292, SEED_fig_6666666_304725_peg_234, SEED_fig_6666666_304725_peg_2807, SEED_fig_6666666_304725_peg_3478, SEED_fig_6666666_304725_peg_1420